Synthesis and degradation of ketone bodies in Helicobacter pylori (strain PeCan4)
Subsystem of Path2Models BMID000000140440, a genome-scale metabolic model of Helicobacter pylori (strain PeCan4). It holds 2 reactions and 3 genes.
The model assigns no subsystems; reactions are grouped by the KEGG pathway of their KEGG reaction, so a group may be only a fragment of its pathway. Arrows are two-way because the pipeline did not curate directions.

1. succinyl-CoA:acetoacetate CoA-transferase, EC 2.8.3.5
   acetoacetate + succinyl-CoA(5-) <=> acetoacetyl-CoA(4-) + succinate(2-)  (intracellular)
   Genes: HPPC_03320 or HPPC_03325

2. Acetyl-CoA:acetyl-CoA C-acetyltransferase, EC 2.3.1.16, 2.3.1.9
   CoA + acetoacetyl-CoA(4-) <=> 2 acetyl-CoA(4-)  (intracellular)
   Genes: HPPC_03330